One subsystem of blankName (saracardoso/Metabolic_Models), a genome-scale metabolic model of Homo sapiens: 4034 reactions and 586 genes (part 18 of 21).

- cholesterol-ester-palm [endoplasmic reticulum] -> cholesterol-ester-palm [cytosol]. Transport of Cholesterol-Ester-Palm, Endoplasmatic Reticulum, within Lipoproteins, no gene assigned. PMID 10998465. Closed in the default model.
- cholesterol-ester-palm [cytosol] -> cholesterol-ester-palm [extracellular]. Transport of Cholesterol-Ester-Palm, Extracellular Space, within Lipoproteins, no gene assigned. PMID 10998465. Closed in the default model.
- 24-hydroxycholesterol [endoplasmic reticulum] -> 24-hydroxycholesterol [cytosol]. Transport of (24S)-24-Hydroxycholesterol, Endoplasmatic Reticulum, within Lipoproteins, no gene assigned. PMID 10998465.
- 24-hydroxycholesterol [cytosol] -> 24-hydroxycholesterol [extracellular]. Transport of (24S)-24-Hydroxycholesterol, Extracellular Space, within Lipoproteins, no gene assigned. PMID 10998465.
- 25-hydroxycholesterol [endoplasmic reticulum] -> 25-hydroxycholesterol [cytosol]. Transport of 25-Hydroxycholesterol, Endoplasmatic Reticulum, within Lipoproteins, no gene assigned. PMID 10998465.
- 25-hydroxycholesterol [cytosol] -> 25-hydroxycholesterol [extracellular]. Transport of 25-Hydroxycholesterol, Extracellular Space, within Lipoproteins, no gene assigned. PMID 10998465.
- desmosterol [endoplasmic reticulum] -> desmosterol [cytosol]. Transport of Desmosterol, Endoplasmatic Reticulum, within Lipoproteins, no gene assigned. PMID 10998465. Closed in the default model.
- desmosterol [cytosol] -> desmosterol [extracellular]. Transport of Desmosterol, Extracellular Space, within Lipoproteins, no gene assigned. PMID 10998465.
- 3-iodo-L-tyrosine [cytosol] + Na+ [extracellular] <-> Na+ [cytosol] + 3-iodo-L-tyrosine [extracellular]. Transport of 3-Iodo-L-Tyrosine, no gene assigned.
- 3,5-diiodo-L-tyrosine [cytosol] + Na+ [extracellular] <-> Na+ [cytosol] + 3,5-diiodo-L-tyrosine [extracellular]. Transport of 3, 5-Diiodo-L-Tyrosine, no gene assigned.
- 13-cis-retinoate [cytosol] <-> 13-cis-retinoate [extracellular]. Transport of 13-Cis-Retinoate, no gene assigned.
- 9-cis-retinoate [cytosol] <-> 9-cis-retinoate [extracellular]. Transport of 9-Cis-Retinoate, no gene assigned.
- 2,5-dihydroxybenzoate [cytosol] <-> 2,5-dihydroxybenzoate [extracellular]. 2, 5-Dihydroxybenzoate Diffusion, Cytosol, no gene assigned.
- formyl-N-acetyl-5-methoxykynurenamine [cytosol] <-> formyl-N-acetyl-5-methoxykynurenamine [extracellular]. Formyl-N-Acetyl-5-Methoxykynurenamine Diffusion, Cytosol, no gene assigned.
- peroxynitrite [cytosol] <-> peroxynitrite [extracellular]. Peroxynitrite Diffusion, Cytosol, no gene assigned. PMID 19267456.
- homocysteine-thiolactone [cytosol] <-> homocysteine-thiolactone [extracellular]. Transport of HomocysteineThiolactone, no gene assigned. PMID 22406444.
- ATP [cytosol] + gamma-glutamyl-cysteine [cytosol] + H2O [cytosol] -> ADP [cytosol] + H+ [cytosol] + Pi [cytosol] + gamma-glutamyl-cysteine [extracellular]. Transport (ATP-Dependent) into Extracellular Space, no gene assigned. PMID 12897433.
- melatonin [cytosol] -> melatonin [extracellular]. Melatonin Diffusion, Cytosol, no gene assigned. PMID 15649735.
- 6-hydroxymelatonin [cytosol] -> 6-hydroxymelatonin [extracellular]. 6-Hydroxymelatonin Diffusion, Cytosol, no gene assigned.
- picolinic acid [cytosol] <-> picolinic acid [extracellular]. Assumed Passive Diffusion into Extracellular Space, no gene assigned.
- uroporphyrin I [cytosol] <-> uroporphyrin I [extracellular]. Assumed Passive Diffusion into Extracellular Space, no gene assigned.
- porphobilinogen [cytosol] <-> porphobilinogen [extracellular]. Assumed Passive Diffusion into Extracellular Space, no gene assigned.
- propane-1,2-diol [cytosol] <-> propane-1,2-diol [extracellular]. Assumed Passive Diffusion into Extracellular Space, no gene assigned.
- S-adenosylmethioninamine [cytosol] -> S-adenosylmethioninamine [extracellular]. Assumed Passive Diffusion into Extracellular Space, no gene assigned. PMID 12031851. Closed in the default model.
- L-xylulose [cytosol] <-> L-xylulose [extracellular]. Assumed Passive Diffusion into Extracellular Space, no gene assigned.
- D-xylulose [cytosol] <-> D-xylulose [extracellular]. Assumed Passive Diffusion into Extracellular Space, no gene assigned.
- D-gluconic acid [cytosol] <-> D-gluconic acid [extracellular]. Assumed Passive Diffusion into Extracellular Space, no gene assigned.
- malonic-dialdehyde [cytosol] <-> malonic-dialdehyde [extracellular]. Assumed Passive Diffusion into Extracellular Space, no gene assigned. PMID 7132582.
- imidazole-4-acetate [extracellular] <-> imidazole-4-acetate [cytosol]. Assumed Passive Diffusion into Extracellular Space, no gene assigned.
- sphinganine [extracellular] <-> sphinganine [cytosol]. Passive Diffusion into Extracellular Space, no gene assigned. PMID 16009329, 25133174.
- sphinganine [cytosol] <-> sphinganine [endoplasmic reticulum]. MAR08737, no gene assigned.
- 2-arachidonoylglycerol [cytosol] <-> 2-arachidonoylglycerol [extracellular]. Assumed Passive Diffusion into Extracellular Space, no gene assigned. PMID 16808043, 25817877.
- 12,13-hydroxyoctadec-9(z)-enoate [cytosol] + ATP [cytosol] + H2O [cytosol] -> ADP [cytosol] + H+ [cytosol] + Pi [cytosol] + 12,13-hydroxyoctadec-9(z)-enoate [extracellular]. Transport (ATP-Dependent) into Extracellular Space, no gene assigned. PMID 9831619, 5555776, 23104810.
- 9,10-hydroxyoctadec-12(Z)-enoate [cytosol] + ATP [cytosol] + H2O [cytosol] -> ADP [cytosol] + H+ [cytosol] + Pi [cytosol] + 9,10-hydroxyoctadec-12(Z)-enoate [extracellular]. Transport (ATP-Dependent) into Extracellular Space, no gene assigned. PMID 9831619, 5555776, 23104810.
- fructose-1,6-bisphosphate [cytosol] <-> fructose-1,6-bisphosphate [extracellular]. Transport to Extracellular Space, no gene assigned.
- cocaine [extracellular] <-> cocaine [cytosol]. Transport of Cocaine, no gene assigned.
- cocaine [cytosol] <-> cocaine [endoplasmic reticulum]. Transport of Cocaine, Endoplasmic Reticulum, no gene assigned.
- 5-amino-2-oxopentanoic acid [peroxisome] <-> 5-amino-2-oxopentanoic acid [cytosol]. Transport of 5-Amino-2-Oxopentanoic Acid, Peroxisome, no gene assigned.
- 5-amino-2-oxopentanoic acid [cytosol] <-> 5-amino-2-oxopentanoic acid [extracellular]. Transport of 5-Amino-2-Oxopentanoic Acid, Extracellular, no gene assigned.
- lanosterol [endoplasmic reticulum] -> lanosterol [cytosol]. Transport of Lanosterol, Endoplasmic Reticulum, no gene assigned.
- lanosterol [cytosol] -> lanosterol [extracellular]. Transport of Lanosterol, no gene assigned. PMID 10998465.
- Dopamine 4-O-Sulphate [cytosol] -> Dopamine 4-O-Sulphate [extracellular]. Dopamine 4-0-Sulfate Transport (Diffusion), no gene assigned. PMID 23826355.
- ATP [cytosol] + H2O [cytosol] + Dopamine-4-O-Glucuronide [cytosol] -> ADP [cytosol] + H+ [cytosol] + Pi [cytosol] + Dopamine-4-O-Glucuronide [extracellular]. Dopamine 4-O-Glucuronide Transport (EC 3.6.3.44), encoded by ABCC1. Closed in the default model.
- ATP [cytosol] + H2O [cytosol] + Dopamine-3-O-Glucuronide [cytosol] -> ADP [cytosol] + H+ [cytosol] + Pi [cytosol] + Dopamine-3-O-Glucuronide [extracellular]. Dopamine 3-O-Glucuronide Transport (EC 3.6.3.44), encoded by ABCC1. PMID 8640791. Closed in the default model.
- 5-S-glutathionyl-L-dopa [cytosol] + ATP [cytosol] + H2O [cytosol] -> ADP [cytosol] + H+ [cytosol] + Pi [cytosol] + 5-S-glutathionyl-L-dopa [extracellular]. Transport of 5-S-Glutathionyl-L-Dopa (EC 3.6.3.44), encoded by RALBP1 or ABCC1. PMID 9164836. Closed in the default model.
- 5-S-cysteinyldopa [cytosol] -> 5-S-cysteinyldopa [extracellular]. Transport of 5-S-Cysteinyldopa, no gene assigned. Closed in the default model.
- ATP [cytosol] + H2O [cytosol] + 4-S-Glutathionyl-5,6-Dihydroxyindoline [cytosol] -> ADP [cytosol] + H+ [cytosol] + Pi [cytosol] + 4-S-Glutathionyl-5,6-Dihydroxyindoline [extracellular]. Transport of 4-S-Glutathionyl-5, 6-Dihydroxyindoline, no gene assigned. Closed in the default model.
- 5-S-Cysteinyldopamine [cytosol] -> 5-S-Cysteinyldopamine [extracellular]. Transport of 5-S-Cysteinyldopamine, no gene assigned. Closed in the default model.
- 5-S-glutathionyl-dopamine [cytosol] + ATP [cytosol] + H2O [cytosol] -> ADP [cytosol] + H+ [cytosol] + Pi [cytosol] + 5-S-glutathionyl-dopamine [extracellular]. Transport of 5-S-Glutathionyl-Dopamine (EC 3.6.3.44), encoded by RALBP1 or ABCC1. Closed in the default model.
- 6,7-dihydroxy-1,2,3,4-tetrahydroisoquinoline [cytosol] -> 6,7-dihydroxy-1,2,3,4-tetrahydroisoquinoline [extracellular]. Transport of 6, 7-Dihydroxy-1, 2, 3, 4-Tetrahydroisoquinoline, no gene assigned. PMID 8420138. Closed in the default model.
- 1,2-dehydrosalsolinol [cytosol] -> 1,2-dehydrosalsolinol [extracellular]. Transport of 6, 7-Dihydroxy-1, 2, 3, 4-Tetrahydroisoquinoline, no gene assigned. PMID 8420138. Closed in the default model.
- GA1 [extracellular] -> GA1 [lysosome]. Ganglioside Ga1 (Asialo Gm1) Endocytosis, no gene assigned. Closed in the default model.
- Galactosyl Glucosyl Ceramide [extracellular] -> Galactosyl Glucosyl Ceramide [Golgi apparatus]. Lactosylceramide Endocytosis, no gene assigned. Closed in the default model.
- Galactosyl Glucosyl Ceramide [extracellular] -> Galactosyl Glucosyl Ceramide [lysosome]. Lactosylceramide Endocytosis, no gene assigned. Closed in the default model.
- GD3 [extracellular] -> GD3 [Golgi apparatus]. Ganglioside Gd3 Endocytosis, no gene assigned. Closed in the default model.
- GD3 [extracellular] -> GD3 [lysosome]. Ganglioside Gd3 Endocytosis, no gene assigned. Closed in the default model.
- GD3 [lysosome] -> GD3 [cytosol]. Transport of Gd3, Lysosomal, no gene assigned.
- Ganglioside Gm1 [extracellular] -> Ganglioside Gm1 [lysosome]. Ganglioside Gm1 Endocytosis, no gene assigned. Closed in the default model.
- GM2 [extracellular] -> GM2 [Golgi apparatus]. Ganglioside Gm2 Endocytosis, no gene assigned. Closed in the default model.
- GM2 [extracellular] -> GM2 [lysosome]. Ganglioside Gm2 Endocytosis, no gene assigned.
- 19-hydroxytestosterone [cytosol] -> 19-hydroxytestosterone [endoplasmic reticulum]. Omega Hydroxy Testosterone Transport, no gene assigned. Closed in the default model.
- UDP-galactose [cytosol] -> UDP-galactose [nucleus]. UDPgalactose Transport (Nuclear), no gene assigned. Closed in the default model.
- UDP-galactose [cytosol] -> UDP-galactose [endoplasmic reticulum]. UDPgalactose Transport, Endoplasmatic Reticulum, no gene assigned. Closed in the default model.
- (9Z,12Z,15Z,18Z)-tetracosatetraenoyl-CoA [cytosol] -> (9Z,12Z,15Z,18Z)-tetracosatetraenoyl-CoA [mitochondria]. Fatty Acid Intracellular Transport, Mitochondrial, no gene assigned. Closed in the default model.
- (6Z,9Z,12Z,15Z,18Z)-tetracosapentaenoyl-CoA [cytosol] -> (6Z,9Z,12Z,15Z,18Z)-tetracosapentaenoyl-CoA [mitochondria]. Fatty Acid Intracellular Transport, Mitochondrial, no gene assigned. Closed in the default model.
- (9Z,12Z,15Z,18Z,21Z)-tetracosapentaenoyl-CoA [cytosol] -> (9Z,12Z,15Z,18Z,21Z)-tetracosapentaenoyl-CoA [mitochondria]. Fatty Acid Intracellular Transport, Mitochondrial, no gene assigned. Closed in the default model.
- 3,4-Dihydroxyphenylethanol [extracellular] <-> 3,4-Dihydroxyphenylethanol [cytosol]. Transport of 3, 4-Dihydroxyphenylethanol via Passive Diffusion, no gene assigned.
- D-galactosyl-N-acylsphingosine [cytosol] -> D-galactosyl-N-acylsphingosine [endoplasmic reticulum]. Galactocerebroside Intracellular Transport, no gene assigned. Closed in the default model.
- D-galactosyl-N-acylsphingosine [cytosol] -> D-galactosyl-N-acylsphingosine [nucleus]. Galactocerebroside Intracellular Transport, no gene assigned. Closed in the default model.
- ceramide pool [cytosol] -> ceramide pool [nucleus]. Ceramide Transport Protei, no gene assigned. Closed in the default model.
- GD1a [Golgi apparatus] -> GD1a [cytosol]. Transport of Gd1A, no gene assigned. Closed in the default model.
- ADP [Golgi apparatus] + ATP [cytosol] -> ADP [cytosol] + ATP [Golgi apparatus]. ADP/ATP Transporter, Golgi, no gene assigned.
- GD1b [cytosol] <-> GD1b [lysosome]. Transport of Gd1B, no gene assigned.
- PAP [lysosome] -> PAP [cytosol]. Adenosine 3', 5'-Bisphosphate Lysosome Transport, no gene assigned. Closed in the default model.
- ATP [cytosol] + H2O [cytosol] + Cholic acid-24glucuronide, CA-24G [cytosol] -> ADP [cytosol] + H+ [cytosol] + Pi [cytosol] + Cholic acid-24glucuronide, CA-24G [extracellular]. Glucuronidated bile acid excretion (CA-24G), encoded by ABCC2 or ABCC3 or ABCG2. PMID 10529008, 25210150. Closed in the default model.
- Cholic acid-24glucuronide, CA-24G [cytosol] -> Cholic acid-24glucuronide, CA-24G [endoplasmic reticulum]. Glucuronidated Compound Transport (CA-24G), no gene assigned. Closed in the default model.
- ATP [cytosol] + H2O [cytosol] + Chenodeoxycholic acid-24glucuronide, CDCA-24G [cytosol] -> ADP [cytosol] + H+ [cytosol] + Pi [cytosol] + Chenodeoxycholic acid-24glucuronide, CDCA-24G [extracellular]. Glucuronidated bile acid excretion (CDCA-24G), encoded by ABCC2 or ABCB11 or ABCC3 or ABCG2. PMID 10529008, 25210150. Closed in the default model.
- Chenodeoxycholic acid-24glucuronide, CDCA-24G [cytosol] -> Chenodeoxycholic acid-24glucuronide, CDCA-24G [endoplasmic reticulum]. Glucuronidated Compound Transport (CDCA-24G), no gene assigned. Closed in the default model.
- ATP [cytosol] + H2O [cytosol] + Chenodeoxycholic acid-3glucuronide, CDCA-3G [cytosol] -> ADP [cytosol] + H+ [cytosol] + Pi [cytosol] + Chenodeoxycholic acid-3glucuronide, CDCA-3G [extracellular]. Glucuronidated bile acid excretion (CDCA-3G), encoded by ABCC2 or ABCB11 or ABCC3 or ABCG2. PMID 10529008, 25210150. Closed in the default model.
- Chenodeoxycholic acid-3glucuronide, CDCA-3G [cytosol] -> Chenodeoxycholic acid-3glucuronide, CDCA-3G [endoplasmic reticulum]. Glucuronidated Compound Transport (CDCA-3G), no gene assigned. Closed in the default model.
- ATP [cytosol] + H2O [cytosol] + Deoxycholic acid-24glucuronide, CDA-24G [cytosol] -> ADP [cytosol] + H+ [cytosol] + Pi [cytosol] + Deoxycholic acid-24glucuronide, CDA-24G [extracellular]. Glucuronidated bile acid excretion (DCA-24g), encoded by ABCC2 or ABCB11 or ABCC3 or ABCG2. PMID 10529008, 25210150. Closed in the default model.
- Deoxycholic acid-24glucuronide, CDA-24G [cytosol] -> Deoxycholic acid-24glucuronide, CDA-24G [endoplasmic reticulum]. Glucuronidated Compound Transport (DCA-24g), no gene assigned. Closed in the default model.
- ATP [cytosol] + H2O [cytosol] + Deoxycholic acid-3glucuronide, CDA-3G [cytosol] -> ADP [cytosol] + H+ [cytosol] + Pi [cytosol] + Deoxycholic acid-3glucuronide, CDA-3G [extracellular]. Glucuronidated bile acid excretion (DCA-3G), encoded by ABCC2 or ABCB11 or ABCC3 or ABCG2. PMID 10529008, 25210150. Closed in the default model.
- Deoxycholic acid-3glucuronide, CDA-3G [cytosol] -> Deoxycholic acid-3glucuronide, CDA-3G [endoplasmic reticulum]. Glucuronidated Compound Transport (DCA-3G), no gene assigned. Closed in the default model.
- ATP [cytosol] + H2O [cytosol] + Hyocholic acid-24glucuronide, HCA-24G [cytosol] -> ADP [cytosol] + H+ [cytosol] + Pi [cytosol] + Hyocholic acid-24glucuronide, HCA-24G [extracellular]. Glucuronidated bile acid excretion (HCA-24G), encoded by ABCC2 or ABCB11 or ABCC3 or ABCG2. PMID 10529008, 25210150. Closed in the default model.
- Hyocholic acid-24glucuronide, HCA-24G [cytosol] -> Hyocholic acid-24glucuronide, HCA-24G [endoplasmic reticulum]. Glucuronidated Compound Transport (HCA-24G), no gene assigned. Closed in the default model.
- ATP [cytosol] + H2O [cytosol] + Hyocholic acid-6glucuronide, HCA-6G [cytosol] -> ADP [cytosol] + H+ [cytosol] + Pi [cytosol] + Hyocholic acid-6glucuronide, HCA-6G [extracellular]. Glucuronidated bile acid excretion (HCA-6G), encoded by ABCC2 or ABCB11 or ABCC3 or ABCG2. PMID 10529008, 25210150. Closed in the default model.
- Hyocholic acid-6glucuronide, HCA-6G [cytosol] -> Hyocholic acid-6glucuronide, HCA-6G [endoplasmic reticulum]. Glucuronidated Compound Transport (HCA-6G), no gene assigned. Closed in the default model.
- ATP [cytosol] + H2O [cytosol] + Hyodeoxycholic acid-24glucuronide, HDCA-24G [cytosol] -> ADP [cytosol] + H+ [cytosol] + Pi [cytosol] + Hyodeoxycholic acid-24glucuronide, HDCA-24G [extracellular]. Glucuronidated bile acid excretion (HDCA-24G), encoded by ABCC2 or ABCB11 or ABCC3 or ABCG2. PMID 10529008, 25210150. Closed in the default model.
- Hyodeoxycholic acid-24glucuronide, HDCA-24G [cytosol] -> Hyodeoxycholic acid-24glucuronide, HDCA-24G [endoplasmic reticulum]. Glucuronidated Compound Transport (HDCA-24G), no gene assigned. Closed in the default model.
- ATP [cytosol] + H2O [cytosol] + Hyodeoxycholic acid-6glucuronide, HDCA-6G [cytosol] -> ADP [cytosol] + H+ [cytosol] + Pi [cytosol] + Hyodeoxycholic acid-6glucuronide, HDCA-6G [extracellular]. Glucuronidated bile acid excretion (HDCA-6G), encoded by ABCC2 or ABCB11 or ABCC3 or ABCG2. PMID 10529008, 25210150. Closed in the default model.
- Hyodeoxycholic acid-6glucuronide, HDCA-6G [cytosol] -> Hyodeoxycholic acid-6glucuronide, HDCA-6G [endoplasmic reticulum]. Glucuronidated Compound Transport (HDCA-6G), no gene assigned. Closed in the default model.
- ATP [cytosol] + H2O [cytosol] + Lithocholic acid-24glucuronide, CDCA-24G [cytosol] -> ADP [cytosol] + H+ [cytosol] + Pi [cytosol] + Lithocholic acid-24glucuronide, CDCA-24G [extracellular]. Glucuronidated bile acid excretion (LCA-24G), encoded by ABCC2 or ABCB11 or ABCC3 or ABCG2. PMID 10529008, 25210150. Closed in the default model.
- Lithocholic acid-24glucuronide, CDCA-24G [cytosol] -> Lithocholic acid-24glucuronide, CDCA-24G [endoplasmic reticulum]. Glucuronidated Compound Transport (LCA-24G), no gene assigned. Closed in the default model.
- ATP [cytosol] + H2O [cytosol] + Lithocholic acid-3glucuronide, CDCA-3G [cytosol] -> ADP [cytosol] + H+ [cytosol] + Pi [cytosol] + Lithocholic acid-3glucuronide, CDCA-3G [extracellular]. Glucuronidated bile acid excretion (LCA-3G), encoded by ABCC2 or ABCB11 or ABCC3 or ABCG2. PMID 10529008, 25210150. Closed in the default model.
- Lithocholic acid-3glucuronide, CDCA-3G [cytosol] -> Lithocholic acid-3glucuronide, CDCA-3G [endoplasmic reticulum]. Glucuronidated Compound Transport (LCA-3G), no gene assigned. Closed in the default model.
- hyodeoxycholate [cytosol] -> hyodeoxycholate [endoplasmic reticulum]. Bile salt transport (hyodeoxycholic acid), no gene assigned. PMID 15975683. Closed in the default model.
- 1-alpha,25-dihydroxyvitamin D2 [mitochondria] -> 1-alpha,25-dihydroxyvitamin D2 [cytosol]. 1A25HVITD2tm, no gene assigned. Closed in the default model.
- 1-alpha,25-dihydroxyvitamin D2 [cytosol] -> 1-alpha,25-dihydroxyvitamin D2 [extracellular]. 1A25HVITD2t, no gene assigned. Closed in the default model.
- H+ [inner mitochondria] -> H+ [mitochondria]. Htmi, encoded by SLC25A14 or UCP1 or SLC25A27 or UCP3 or UCP2. Closed in the default model.
- biomass [cytosol] -> biomass [extracellular]. MAR10023, no gene assigned.
- acyl-CoA pool [cytosol] <-> acyl-CoA pool [peroxisome]. acyl-CoA pool transport (Cytosol to Peroxisome), no gene assigned.
- TAG-chylomicron pool [cytosol] -> TAG-chylomicron pool [extracellular]. TAG-chylomicron pool transport (Cytosol to Extracellular), no gene assigned. Closed in the default model.
- TAG-chylomicron pool [cytosol] -> TAG-chylomicron pool [lysosome]. TAG-chylomicron pool transport (Cytosol to Lysosome), no gene assigned. Closed in the default model.
- 1,2-diacylglycerol-LD-PC pool [cytosol] <-> 1,2-diacylglycerol-LD-PC pool [Golgi apparatus]. 1,2-diacylglycerol-LD-PC pool transport(Cytosol to Golgi apparatus), no gene assigned.
- 1,2-diacylglycerol-LD-PC pool [cytosol] -> 1,2-diacylglycerol-LD-PC pool [nucleus]. 1,2-diacylglycerol-LD-PC pool transport(Cytosol to Nucleus), no gene assigned. Closed in the default model.
- 1,2-diacylglycerol-LD-PC pool [cytosol] -> 1,2-diacylglycerol-LD-PC pool [extracellular]. 1,2-diacylglycerol-LD-PC pool transport(Cytosol to Extracellular), no gene assigned. Closed in the default model.
- 1,2-diacylglycerol-LD-PI pool [cytosol] -> 1,2-diacylglycerol-LD-PI pool [nucleus]. 1,2-diacylglycerol-LD-PI pool transport(Cytosol to Extracellular), no gene assigned. Closed in the default model.
- CDP-diacylglycerol-CL pool [cytosol] <-> CDP-diacylglycerol-CL pool [mitochondria]. CDP-diacylglycerol-CL pool transport(Cytosol to Mitochondria), no gene assigned.
- fatty acid-chylomicron pool [cytosol] -> fatty acid-chylomicron pool [extracellular]. fatty acid-chylomicron pool transport(Cytosol to Extracellular), no gene assigned. Closed in the default model.
- fatty acid-VLDL pool [cytosol] -> fatty acid-VLDL pool [extracellular]. fatty acid-VLDL pool transport(Cytosol to Extracellular), no gene assigned. Closed in the default model.
- phosphatidate-LD-PI pool [cytosol] -> phosphatidate-LD-PI pool [mitochondria]. phosphatidate-LD-PI pool transport(Cytosol to Mitochondria), no gene assigned. Closed in the default model.
- phosphatidate-LD-PI pool [cytosol] -> phosphatidate-LD-PI pool [endoplasmic reticulum]. phosphatidate-LD-PI pool transport(Cytosol to Endoplasmic reticulum), no gene assigned. Closed in the default model.
- [protein] [cytosol] <-> [protein] [endoplasmic reticulum]. protein transport (Cytosol to Endoplasmic reticulum), no gene assigned.
- N-formyl-L-glutamate [cytosol] -> N-formyl-L-glutamate [extracellular]. N-formyl-L-glutamate transport (Cytosol to Extracellular), no gene assigned. Closed in the default model.
- ATP [cytosol] + H2O [cytosol] + taurodehydrocholic acid [cytosol] -> ADP [cytosol] + H+ [cytosol] + Pi [cytosol] + taurodehydrocholic acid [extracellular]. MAR10100, encoded by ABCB11 or ABCC3. PMID 17404808, 19498215. Closed in the default model.
- ATP [cytosol] + H2O [cytosol] + taurohyocholic acid [cytosol] -> ADP [cytosol] + H+ [cytosol] + Pi [cytosol] + taurohyocholic acid [extracellular]. MAR10101, encoded by ABCB11 or ABCC3. PMID 17404808, 19498215. Closed in the default model.
- ATP [cytosol] + H2O [cytosol] + glycohyocholic acid [cytosol] -> ADP [cytosol] + H+ [cytosol] + Pi [cytosol] + glycohyocholic acid [extracellular]. MAR10102, encoded by ABCB11 or ABCC3. PMID 17404808, 19498215. Closed in the default model.
- ATP [cytosol] + H2O [cytosol] + glycodehydrocholic acid [cytosol] -> ADP [cytosol] + H+ [cytosol] + Pi [cytosol] + glycodehydrocholic acid [extracellular]. MAR10109, encoded by ABCB11 or ABCC3. PMID 17404808, 19498215. Closed in the default model.
- ATP [cytosol] + H2O [cytosol] + tauro-omega-muricholic acid [cytosol] -> ADP [cytosol] + H+ [cytosol] + Pi [cytosol] + tauro-omega-muricholic acid [extracellular]. MAR10117, encoded by ABCB11 or ABCC3. PMID 17404808, 19498215. Closed in the default model.
- ATP [cytosol] + H2O [cytosol] + glycohyodeoxycholic acid [cytosol] -> ADP [cytosol] + H+ [cytosol] + Pi [cytosol] + glycohyodeoxycholic acid [extracellular]. MAR10126, encoded by ABCB11 or ABCC3. PMID 17404808, 19498215. Closed in the default model.
- activation-ppara [nucleus] -> activation-ppara [cytosol]. MAR00025, encoded by ME1 or TRIB3 or SULT2A1 or HMGCS1 or G0S2 or SLC27A1 or GLIPR1 or RGL1 or TNFRSF21 or TIAM2 or PLIN2 or NPAS2 or TXNRD1. PMID 12505311, 14999402, 19710929, 17604218, 16476485, 18288277, 16503871, 10529898, 11330046. Closed in the default model.
- activation-ppara [cytosol] -> activation-ppara [nucleus]. MAR00030, encoded by PDK4 or ABCB4 or FAS or SREBF1 or SCD or PLTP or SULT2A1 or CBX1 or CPT1A or APOA5 or EHHADH or ACADM or APOA1 or SLC27A1 or HMGCS2 or FADS2 or CD36 or MTTP or PLIN2 or FADS1 or ACSL1 or UGT2B4 or CPT2 or APOA2 or ACOX1 or FABP1 or ABCA1 or PLIN1 or PEX11A or SLC27A4 or GPD1 or ANGPTL4 or FASN or LPL or CIDEA or PNPLA2 or DGAT1 or PDIA2 or CYP4A11 or ACACA. PMID 12505311, 14999402, 19710929, 17604218, 16476485, 18288277, 16503871, 10529898, 11330046. Closed in the default model.
- 7alpha,12alpha-dihydroxycholest-4-en-3-one [endoplasmic reticulum] + ATP [endoplasmic reticulum] + H2O [endoplasmic reticulum] -> 7alpha,12alpha-dihydroxycholest-4-en-3-one [cytosol] + ADP [endoplasmic reticulum] + H+ [endoplasmic reticulum] + Pi [endoplasmic reticulum]. MAR01592, no gene assigned. PMID 12543708. Closed in the default model.
- 7alpha,12alpha-dihydroxycholest-4-en-3-one [cytosol] -> 7alpha,12alpha-dihydroxycholest-4-en-3-one [endoplasmic reticulum]. MAR01593, no gene assigned. PMID 12543708. Closed in the default model.
- 7alpha,12alpha-dihydroxycholest-4-en-3-one [cytosol] + ATP [cytosol] + H2O [cytosol] -> ADP [cytosol] + H+ [cytosol] + Pi [cytosol] + 7alpha,12alpha-dihydroxycholest-4-en-3-one [extracellular]. Transport of 7Alpha, 12Alpha-Dihydroxycholest-4-En-3-One, Active Transport, encoded by ABCB11 or ABCC3 or ABCC11. PMID 19498215. Closed in the default model.
- guanidine [cytosol] -> guanidine [extracellular]. MAR09581, encoded by SLC22A3 or SLC22A1. Closed in the default model.
- guanidine [extracellular] + H+ [extracellular] -> guanidine [cytosol] + H+ [cytosol]. MAR09582, encoded by SLC47A1 or SLC47A2. Closed in the default model.
- metformin [cytosol] -> metformin [extracellular]. MAR09583, encoded by SLC22A2 or SLC22A1. Closed in the default model.
- H+ [extracellular] + metformin [extracellular] -> H+ [cytosol] + metformin [cytosol]. MAR09584, encoded by SLC47A1 or SLC47A2. Closed in the default model.
- cholesterol [cytosol] <-> cholesterol [extracellular]. MAR00018, encoded by NPC1L1.
- cholesterol-ester pool [extracellular] -> cholesterol-ester pool [lysosome]. MAR00019, encoded by SCARB1. Closed in the default model.
- cholesterol-ester pool [lysosome] -> cholesterol-ester pool [endoplasmic reticulum]. MAR03597, no gene assigned. Closed in the default model.
- glycerol [cytosol] <-> glycerol [extracellular]. MAR00444, encoded by AQP7 or AQP3 or AQP7B. PMID 9124577.
- glycerol [extracellular] + H2O [extracellular] -> glycerol [cytosol] + H2O [cytosol]. Water And Glycerol Transport by Aqp, encoded by AQP9 or AQP10 or AQP7 or AQP3. Closed in the default model.
- glycerol [cytosol] <-> glycerol [mitochondria]. MAR00446, no gene assigned. PMID 9124577.
- ATP [cytosol] + H2O [cytosol] + PE-LD pool [cytosol] -> ADP [cytosol] + H+ [cytosol] + PE-LD pool [extracellular] + Pi [cytosol]. MAR00469, no gene assigned. PMID 12663868, 16622704, 17404808. Closed in the default model.
- ATP [cytosol] + H2O [cytosol] + PE-LD pool [extracellular] -> ADP [cytosol] + H+ [cytosol] + PE-LD pool [cytosol] + Pi [cytosol]. Phosphatidylethanolamine Flippase (EC 3.6.3.1), encoded by ABCB4 or ATP8A1 or ATP10A. PMID 10198212, 10856717, 11353404. Closed in the default model.
- PE-LD pool [cytosol] <-> PE-LD pool [mitochondria]. MAR08528, no gene assigned.
- PE-LD pool [cytosol] -> PE-LD pool [endoplasmic reticulum]. MAR00464, no gene assigned. Closed in the default model.
- ATP [cytosol] + H2O [cytosol] + PE-LD pool [cytosol] -> ADP [cytosol] + H+ [cytosol] + PE-LD pool [mitochondria] + Pi [cytosol]. Phosphatidylethanolamine Flippase (EC 3.6.3.1), encoded by ATP8A1 or ATP10A. PMID 10198212, 10856717, 11353404. Closed in the default model.
- PE-LD pool [extracellular] -> PE-LD pool [cytosol]. Phosphatidylethanolamine Transport (EC 2.3.1.12), no gene assigned. PMID 11591435, 12814641, 15599942, 1679347, 7487879, 8188243. Closed in the default model.
- ATP [endoplasmic reticulum] + cholesterol [endoplasmic reticulum] + H2O [endoplasmic reticulum] -> ADP [endoplasmic reticulum] + cholesterol [cytosol] + H+ [endoplasmic reticulum] + Pi [endoplasmic reticulum]. MAR01910, no gene assigned. PMID 15209530. Closed in the default model.
- ATP [cytosol] + cholesterol [cytosol] + H2O [cytosol] -> ADP [cytosol] + cholesterol [extracellular] + H+ [cytosol] + Pi [cytosol]. MAR01911, encoded by (ABCG5 and ABCG8) or ABCA1 or ABCG1. PMID 12663868, 16622704, 17404808. Closed in the default model.
- cholesterol + PAPS -> cholesterol-sulfate + H+ + PAP in the cytosol. MAR01919 (EC 2.8.2.2), encoded by SULT2B1 or SULT1A3.
- cholesterol-sulfate [cytosol] -> cholesterol-sulfate [endoplasmic reticulum]. MAR07949, no gene assigned. Closed in the default model.
- cholesterol-sulfate [cytosol] -> cholesterol-sulfate [extracellular]. Transport of Cholesterol Sulfate, Extracellular Space, within Lipoproteins, no gene assigned. PMID 10998465.
- cholesterol [cytosol] -> cholesterol [mitochondria]. MAR01915, no gene assigned. Closed in the default model.
- cholesterol [lysosome] <-> cholesterol [mitochondria]. MAR05046, encoded by STARD3.
- cholesterol [endoplasmic reticulum] <-> cholesterol [mitochondria]. Cholesterol Intracellular Transport, no gene assigned. PMID 12370263, 12770731.
- cholesterol [cytosol] <-> cholesterol [lysosome]. MAR01917, encoded by HDLBP or NPC1.
- cholesterol [lysosome] -> cholesterol [endoplasmic reticulum]. MAR05045, no gene assigned. Closed in the default model.
- ATP [endoplasmic reticulum] + cholesterol [endoplasmic reticulum] + H2O [endoplasmic reticulum] -> ADP [endoplasmic reticulum] + cholesterol [extracellular] + H+ [endoplasmic reticulum] + Pi [endoplasmic reticulum]. ATP-Binding Cassette (ABC) Tcdb:3.A.1.204.5, encoded by ABCG5 and ABCG8. PMID 15209530. Closed in the default model.
- cholesterol [cytosol] <-> cholesterol [Golgi apparatus]. MAR01916, encoded by HDLBP or NPC1.
- ATP [cytosol] + cholesterol [Golgi apparatus] + H2O [cytosol] -> ADP [cytosol] + cholesterol [cytosol] + H+ [cytosol] + Pi [cytosol]. MAR08661, encoded by ABCA1.
- cholesterol [cytosol] -> cholesterol [endoplasmic reticulum]. MAR01530, no gene assigned. Closed in the default model.
- fructose [cytosol] <-> fructose [extracellular]. MAR04321, encoded by SLC2A9 or SLC2A11 or SLC2A8 or SLC2A5 or SLC2A2 or SLC2A7. PMID 12750891.
- fructose [extracellular] + Na+ [extracellular] -> fructose [cytosol] + Na+ [cytosol]. MAR08872, encoded by SLC5A9. Closed in the default model.
- adenosine [cytosol] + inosine [extracellular] -> adenosine [extracellular] + inosine [cytosol]. MAR04844 (EC 2.3.1.85), encoded by FASN. PMID 1550832, 8438778. Closed in the default model.
- adenosine [extracellular] + Na+ [extracellular] -> adenosine [cytosol] + Na+ [cytosol]. MAR04845, encoded by SLC28A2 or SLC28A1 or SLC28A3. PMID 12856181, 10772724. Closed in the default model.
- adenosine [cytosol] -> adenosine [extracellular]. MAR05032, encoded by SLC29A1 or SLC29A4 or SLC29A2. PMID 12838422, 12006583, 14747464, 16595656, 17187757, 17279066, 7479738. Closed in the default model.
- adenosine [extracellular] + 2 Na+ [extracellular] -> adenosine [cytosol] + 2 Na+ [cytosol]. MAR06355, encoded by SLC28A3. PMID 12856181. Closed in the default model.
- adenosine [cytosol] <-> adenosine [mitochondria]. MAR05031, encoded by SLC29A1. PMID 12838422, 12006583, 14747464, 16595656, 17187757, 17279066, 7479738.
- adenosine [cytosol] -> adenosine [lysosome]. MAR07714, encoded by SLC29A3. Closed in the default model.
- adenosine [extracellular] + H+ [extracellular] -> adenosine [cytosol] + H+ [cytosol]. Adenosine Transport Cnt3, encoded by SLC29A4 or SLC28A3. Closed in the default model.
- inosine [cytosol] -> inosine [extracellular]. MAR05042, encoded by SLC29A1 or SLC29A2. PMID 12838422, 12006583, 14747464, 16595656, 17187757, 17279066, 7479738. Closed in the default model.
- inosine [extracellular] + Na+ [extracellular] -> inosine [cytosol] + Na+ [cytosol]. MAR06353, encoded by SLC28A2 or SLC28A3. PMID 12856181, 10772724. Closed in the default model.
- inosine [extracellular] + 2 Na+ [extracellular] -> inosine [cytosol] + 2 Na+ [cytosol]. MAR06357, encoded by SLC28A3. PMID 12856181. Closed in the default model.
- H+ [extracellular] + inosine [extracellular] -> H+ [cytosol] + inosine [cytosol]. Inosine Transport in via Proton Symport, Reversible, encoded by SLC28A3. Closed in the default model.
- inositol [cytosol] <-> inositol [extracellular]. MAR04861, encoded by SLC2A13. PMID 10785372, 1313850, 1992775, 3085711, 7822436, 8240303.
- inositol [extracellular] + Na+ [extracellular] -> inositol [cytosol] + Na+ [cytosol]. MAR08911, encoded by SLC5A3.
- inositol [cytosol] -> inositol [endoplasmic reticulum]. MAR04860, no gene assigned. PMID 10785372, 1313850, 1992775, 3085711, 7822436, 8240303. Closed in the default model.
- inositol [extracellular] + 2 Na+ [extracellular] -> inositol [cytosol] + 2 Na+ [cytosol]. MAR08912, encoded by SLC5A11 or SLC5A3.
- H+ [extracellular] + inositol [extracellular] -> H+ [cytosol] + inositol [cytosol]. MAR09611, encoded by SLC2A13. Closed in the default model.
- ribose [cytosol] <-> ribose [extracellular]. MAR04958, no gene assigned. PMID 15234337.
- H+ [extracellular] + ribose [extracellular] -> H+ [cytosol] + ribose [cytosol]. Ribose Transport in via Proton Symporter, no gene assigned. PMID 15234337. Closed in the default model.
- Na+ [extracellular] + thymidine [extracellular] -> Na+ [cytosol] + thymidine [cytosol]. MAR04983, encoded by SLC28A1. PMID 12856181, 10772724. Closed in the default model.
- thymidine [cytosol] <-> thymidine [extracellular]. MAR05034, encoded by SLC29A1 or SLC29A2. PMID 12838422, 12006583, 14747464, 16595656, 17187757, 17279066, 7479738.
- 2 Na+ [extracellular] + thymidine [extracellular] -> 2 Na+ [cytosol] + thymidine [cytosol]. MAR06356, encoded by SLC28A3. PMID 12856181. Closed in the default model.
- thymidine [cytosol] -> thymidine [mitochondria]. MAR05033, encoded by SLC29A1. PMID 12838422, 12006583, 14747464, 16595656, 17187757, 17279066, 7479738. Closed in the default model.
- thymidine [cytosol] -> thymidine [lysosome]. MAR07726, encoded by SLC29A3. Closed in the default model.
- H+ [extracellular] + thymidine [extracellular] -> H+ [cytosol] + thymidine [cytosol]. Thymidine Transport in via Proton Symport Reversible, encoded by SLC28A3. Closed in the default model.
- nicotinate [cytosol] -> nicotinate [extracellular]. MAR04989, no gene assigned. PMID 17928533. Closed in the default model.
- H+ [extracellular] + nicotinate [extracellular] -> H+ [cytosol] + nicotinate [cytosol]. Transport of Nicotinate, encoded by SLC22A13. PMID 18411268, 15728713. Closed in the default model.
- Na+ [extracellular] + nicotinate [extracellular] <-> Na+ [cytosol] + nicotinate [cytosol]. Nicotinate Transport by Smct1, encoded by SLC5A8.
- creatine [cytosol] <-> creatine [extracellular]. MAR04992, encoded by SLC6A8. PMID 11165387, 12110547, 12145274, 15918910, 3896131, 9386672.
- creatine [extracellular] + 2 Na+ [extracellular] -> creatine [cytosol] + 2 Na+ [cytosol]. MAR08429, encoded by SLC6A8. Closed in the default model.
- creatine [cytosol] -> creatine [mitochondria]. MAR08428, no gene assigned. Closed in the default model.
- cytidine [cytosol] <-> cytidine [extracellular]. MAR05003, encoded by SLC29A1 or SLC29A2. PMID 12838422, 12006583, 14747464, 16595656, 17187757, 17279066, 7479738.
- cytidine [extracellular] + Na+ [extracellular] -> cytidine [cytosol] + Na+ [cytosol]. MAR05038, encoded by SLC28A1. PMID 12856181, 10772724. Closed in the default model.
- cytidine [cytosol] <-> cytidine [mitochondria]. MAR07723, encoded by SLC29A1.
- cytidine [cytosol] -> cytidine [nucleus]. MAR08447, no gene assigned. Closed in the default model.
- cytidine [cytosol] -> cytidine [lysosome]. MAR07722, encoded by SLC29A3. Closed in the default model.
- cytidine [extracellular] + 2 Na+ [extracellular] -> cytidine [cytosol] + 2 Na+ [cytosol]. MAR06361, encoded by SLC28A3. PMID 12856181. Closed in the default model.
- cytidine [extracellular] + H+ [extracellular] -> cytidine [cytosol] + H+ [cytosol]. Cytidine Transport in via Proton Symport, Reversible, encoded by SLC28A3. Closed in the default model.
- deoxyuridine [cytosol] <-> deoxyuridine [extracellular]. MAR05008, encoded by SLC29A1 or SLC29A2. PMID 12838422, 12006583, 14747464, 16595656, 17187757, 17279066, 7479738.
- deoxyuridine [extracellular] + Na+ [extracellular] -> deoxyuridine [cytosol] + Na+ [cytosol]. MAR06352, encoded by SLC28A2 or SLC28A1 or SLC28A3. PMID 12856181, 10772724. Closed in the default model.
- deoxyuridine [cytosol] -> deoxyuridine [nucleus]. MAR08868, no gene assigned. Closed in the default model.
- deoxyuridine [extracellular] + 2 Na+ [extracellular] -> deoxyuridine [cytosol] + 2 Na+ [cytosol]. MAR06362, encoded by SLC28A3. PMID 12856181. Closed in the default model.
- spermine [cytosol] -> spermine [extracellular]. MAR05013, encoded by SLC22A1. PMID 1526979. Closed in the default model.
- H+ [cytosol] + spermine [extracellular] <-> H+ [extracellular] + spermine [cytosol]. Spermine Transport via Proton Antiport, no gene assigned. PMID 21749716.
- ascorbate [extracellular] + Na+ [extracellular] -> ascorbate [cytosol] + Na+ [cytosol]. MAR05021, encoded by SLC23A2 or SLC23A1. PMID 14977409. Closed in the default model.
- ascorbate [cytosol] <-> ascorbate [extracellular]. MAR08618, no gene assigned.
- ascorbate [extracellular] + 2 Na+ [extracellular] -> ascorbate [cytosol] + 2 Na+ [cytosol]. MAR06275, encoded by SLC23A2 or SLC23A1. PMID 12845532. Closed in the default model.

Subsystem: Transport reactions